One subsystem of AGORA2 Escherichia coli P0304777 15, a genome-scale metabolic model of Escherichia coli P0304777 15, version 2.01: 18 reactions and 8 genes.

- L-alanyl-L-aspartate + Water <=> L-alanine + L-aspartate in the cytosol. Hydrolysis of L-alanyl-L-aspartate (EC 3.4.11.23), encoded by ECP030477715_RS02610 or ECP030477715_RS24985 or ECP030477715_RS14635 or ECP030477715_RS07220 or ECP030477715_RS03085 or ECP030477715_RS06685 or ECP030477715_RS15320 or (ECP030477715_RS06685 or ECP030477715_RS25565).
- L-alanyl-L-glutamine + Water <=> L-alanine + L-glutamine in the cytosol. Hydrolysis of L-alanyl-L-glutamine (EC 3.4.11.23), encoded by ECP030477715_RS02610 or ECP030477715_RS24985 or ECP030477715_RS14635 or ECP030477715_RS07220 or ECP030477715_RS03085 or ECP030477715_RS06685 or ECP030477715_RS15320 or (ECP030477715_RS06685 or ECP030477715_RS25565).
- L-alanyl-L-glutamate + Water <=> L-alanine + L-glutamate in the cytosol. Hydrolysis of L-alanyl-L-glutamate (EC 3.4.11.23), encoded by ECP030477715_RS02610 or ECP030477715_RS24985 or ECP030477715_RS14635 or ECP030477715_RS07220 or ECP030477715_RS03085 or ECP030477715_RS06685 or ECP030477715_RS15320 or (ECP030477715_RS06685 or ECP030477715_RS25565).
- L-alanylglycine + Water <=> L-alanine + Glycine in the cytosol. Hydrolysis of L-alanylglycine (EC 3.4.11.23), encoded by ECP030477715_RS02610 or ECP030477715_RS24985 or ECP030477715_RS14635 or ECP030477715_RS07220 or ECP030477715_RS03085 or ECP030477715_RS06685 or ECP030477715_RS15320 or (ECP030477715_RS06685 or ECP030477715_RS25565).
- L-alanyl-L-histidine + Water <=> L-alanine + L-histidine in the cytosol. Hydrolysis of L-alanyl-L-histidine (EC 3.4.11.23), encoded by ECP030477715_RS02610 or ECP030477715_RS24985 or ECP030477715_RS14635 or ECP030477715_RS07220 or ECP030477715_RS03085 or ECP030477715_RS06685 or ECP030477715_RS15320 or (ECP030477715_RS06685 or ECP030477715_RS25565).
- L-alanyl-L-leucine + Water <=> L-alanine + L-leucine in the cytosol. Hydrolysis of L-alanyl-L-leucine (EC 3.4.11.23), encoded by ECP030477715_RS02610 or ECP030477715_RS24985 or ECP030477715_RS14635 or ECP030477715_RS07220 or ECP030477715_RS03085 or ECP030477715_RS06685 or ECP030477715_RS15320 or (ECP030477715_RS25565 or ECP030477715_RS06685).
- L-alanyl-L-threonine + Water <=> L-alanine + L-threonine in the cytosol. Hydrolysis of L-alanyl-L-threonine (EC 3.4.11.23), encoded by ECP030477715_RS02610 or ECP030477715_RS24985 or ECP030477715_RS14635 or ECP030477715_RS07220 or ECP030477715_RS03085 or ECP030477715_RS06685 or ECP030477715_RS15320 or (ECP030477715_RS06685 or ECP030477715_RS25565).
- Water + L-methionyl-L-alanine <=> L-alanine + L-methionine in the cytosol. Hydrolysis of L-methionyl-L-alanine (EC 3.4.11.23), encoded by ECP030477715_RS02610 or ECP030477715_RS24985 or ECP030477715_RS14635 or ECP030477715_RS07220 or ECP030477715_RS03085 or ECP030477715_RS06685 or ECP030477715_RS15320 or (ECP030477715_RS06685 or ECP030477715_RS25565).
- Glycyl-L-methionine + Water <=> Glycine + L-methionine in the cytosol. Hydrolysis of Glycyl-L-methionine (EC 3.4.11.23), encoded by ECP030477715_RS02610 or ECP030477715_RS24985 or ECP030477715_RS14635 or ECP030477715_RS07220 or ECP030477715_RS03085 or ECP030477715_RS06685 or ECP030477715_RS15320 or (ECP030477715_RS06685 or ECP030477715_RS25565).
- Glycyl-L-asparagine + Water <=> L-asparagine + Glycine in the cytosol. Hydrolysis of Glycyl-L-asparagine (EC 3.4.11.23), encoded by ECP030477715_RS02610 or ECP030477715_RS24985 or ECP030477715_RS14635 or ECP030477715_RS07220 or ECP030477715_RS03085 or ECP030477715_RS06685 or ECP030477715_RS15320 or (ECP030477715_RS25565 or ECP030477715_RS06685).
- Glycyl-L-aspartate + Water <=> L-aspartate + Glycine in the cytosol. Hydrolysis of Glycyl-L-aspartate (EC 3.4.11.23), encoded by ECP030477715_RS02610 or ECP030477715_RS24985 or ECP030477715_RS14635 or ECP030477715_RS07220 or ECP030477715_RS03085 or ECP030477715_RS06685 or ECP030477715_RS15320 or (ECP030477715_RS25565 or ECP030477715_RS06685).
- Glycyl-L-glutamine + Water <=> L-glutamine + Glycine in the cytosol. Hydrolysis of Glycyl-L-glutamine (EC 3.4.11.23), encoded by ECP030477715_RS02610 or ECP030477715_RS24985 or ECP030477715_RS14635 or ECP030477715_RS07220 or ECP030477715_RS03085 or ECP030477715_RS06685 or ECP030477715_RS15320 or (ECP030477715_RS06685 or ECP030477715_RS25565).
- Glycyl-L-glutamate + Water <=> L-glutamate + Glycine in the cytosol. Hydrolysis of Glycyl-L-glutamate (EC 3.4.11.23), encoded by ECP030477715_RS02610 or ECP030477715_RS24985 or ECP030477715_RS14635 or ECP030477715_RS07220 or ECP030477715_RS03085 or ECP030477715_RS06685 or ECP030477715_RS15320 or (ECP030477715_RS25565 or ECP030477715_RS06685).
- Glycylleucine + Water <=> Glycine + L-leucine in the cytosol. Hydrolysis of Glycylleucine (EC 3.4.11.2), encoded by ECP030477715_RS02610 or ECP030477715_RS24985 or ECP030477715_RS14635 or ECP030477715_RS07220 or ECP030477715_RS03085 or ECP030477715_RS06685 or ECP030477715_RS15320 or (ECP030477715_RS25565 or ECP030477715_RS06685).
- Glycylphenylalanine + Water <=> Glycine + L-phenylalanine in the cytosol. Hydrolysis of Glycylphenylalanine (EC 3.4.11.2), encoded by ECP030477715_RS02610 or ECP030477715_RS24985 or ECP030477715_RS14635 or ECP030477715_RS07220 or ECP030477715_RS03085 or ECP030477715_RS06685 or ECP030477715_RS15320 or (ECP030477715_RS06685 or ECP030477715_RS25565).
- Glycylproline + Water <=> Glycine + L-proline in the cytosol. Hydrolysis of Prolylglycine (EC 3.4.13.18), encoded by ECP030477715_RS02610 or ECP030477715_RS24985 or ECP030477715_RS14635 or ECP030477715_RS07220 or ECP030477715_RS03085 or ECP030477715_RS06685 or ECP030477715_RS15320 or (ECP030477715_RS06685 or ECP030477715_RS25565).
- Glycyl-L-tyrosine + Water <=> Glycine + L-tyrosine in the cytosol. Hydrolysis of Glycyl-L-tyrosine (EC 3.4.11.23), encoded by ECP030477715_RS02610 or ECP030477715_RS24985 or ECP030477715_RS14635 or ECP030477715_RS07220 or ECP030477715_RS03085 or ECP030477715_RS06685 or ECP030477715_RS15320 or (ECP030477715_RS06685 or ECP030477715_RS25565).
- Gly-Cys + Water => L-cysteine + Glycine in the cytosol. Gly-Cys aminopeptidase, encoded by ECP030477715_RS02610 or ECP030477715_RS24985 or ECP030477715_RS14635 or ECP030477715_RS07220 or ECP030477715_RS03085 or ECP030477715_RS06685 or ECP030477715_RS15320 or (ECP030477715_RS25565 or ECP030477715_RS06685).

Subsystem: Peptide metabolism